Starch and sucrose metabolism in Veillonella atypica
Subsystem of 39777.9 (emmamglass/Bacterial_Pathogens_GENRE_Database), a genome-scale metabolic model of Veillonella atypica. It holds 6 reactions and 10 genes.
The model file names no subsystems; reactions are grouped by the subsystem or pathway that their identifiers have in BiGG, VMH, KEGG or MetaCyc, so a group may be only a fragment of its pathway.
Identifiers like paef:R50345_22130 are KEGG genes, often of other species, which seem to stand in for this genome's matching genes.

1. D-xylose xylohydrolase, EC 3.2.1.37
   H2O → beta-D-Xylose  (cytosol)
   Genes: paef:R50345_22130 or hol:HORIV_58920 or paea:R70723_24165 or byl:A4V09_02040

2. Hexokinase, EC 2.7.1.1, 2.7.1.4
   FRUCTOSE + ATP ⇌ ADP + H+ + 6-O-phosphonato-beta-D-fructofuranose  (cytosol)
   Genes: cthd:CDO33_11935

3. Udp-Glucuronate Decarboxylase, EC 4.1.1.35
   UDPglucuronate + H+ → UDP-xylose + CO2  (cytosol)
   Genes: vat:B7L28_03250

4. UDP glucuronic epimerase, EC 5.1.3.6
   UDPglucuronate ⇌ UDPgalacturonate  (cytosol)
   Genes: deo:CAY53_10930 or vat:B7L28_03280

5. UDP-glucose:glycogen 4-alpha-D-glucosyltransferase, EC 2.4.1.11, 2.4.1.12, 2.4.1.168
   UDP → UDP-glucose  (cytosol)
   Genes: lpil:LIP_1278

6. Cyclomaltodextrin dextrin-hydrolase (decyclizing), EC 3.2.1.54
   Cyclomaltodextrin + H2O ⇌ Maltodextrin  (cytosol)
   Genes: ciu:G4D55_14115

Genes: paef:R50345_22130, hol:HORIV_58920, paea:R70723_24165, byl:A4V09_02040, cthd:CDO33_11935, vat:B7L28_03250, deo:CAY53_10930, vat:B7L28_03280, lpil:LIP_1278, ciu:G4D55_14115